One subsystem of Lactobacillus plantarum strain RI-408 (Tjmoutinho/Lactobacillus), a genome-scale metabolic model of Lactiplantibacillus plantarum: 7 reactions and 7 genes.
The model file names no subsystems; reactions are grouped by the subsystem or pathway that their identifiers have in BiGG, VMH, KEGG or MetaCyc, so a group may be only a fragment of its pathway.

1. (R)-Glycerate:NAD+ oxidoreductase, EC 1.1.1.60
   NAD + Glycerate <-> NADH + H+ + Tartronate semialdehyde  (cytosol)
   Genes: 1590_._366_._peg_._1474 or 1590_._366_._peg_._1474

2. (R)-Glycerate:NADP+ oxidoreductase, EC 1.1.1.60
   NADP + Glycerate <-> NADPH + H+ + Tartronate semialdehyde  (cytosol)
   Genes: 1590_._366_._peg_._1474 or 1590_._366_._peg_._1474

3. (R,R)-tartrate hydro-lyase (oxaloacetate-forming), EC 4.2.1.32
   Tartrate -> H2O + Oxaloacetate  (cytosol)
   Genes: 1590_._366_._peg_._2266 or 1590_._366_._peg_._2265

4. Glycolate:NADP+ oxidoreductase, EC 1.1.1.26, 1.1.1.79
   NADP + Glycolate <-> NADPH + Glyoxalate + H+  (cytosol)
   Genes: 1590_._366_._peg_._242 and 1590_._366_._peg_._242

5. Glycolate:NAD+ oxidoreductase, EC 1.1.1.26, 1.1.1.29, 1.1.99.14
   NAD + Glycolate <-> NADH + Glyoxalate + H+  (cytosol)
   Genes: (1590_._366_._peg_._242 and 1590_._366_._peg_._242) or 1590_._366_._peg_._242

6. glycine synthase, EC 1.4.4.2, 1.8.1.4, 2.1.2.10
   NAD + Glycine + Tetrahydrofolate <-> NADH + CO2 + NH3 + 5-10-Methylenetetrahydrofolate  (cytosol)
   Genes: 1590_._366_._peg_._1286

7. hydroxypyruvate carboxy-lyase (glycolaldehyde-forming), EC 4.1.1.40
   H+ + Hydroxypyruvate <-> CO2 + Glycolaldehyde  (cytosol)
   Genes: 1590_._366_._peg_._1083 or 1590_._366_._peg_._726

Subsystem: Glyoxylate and dicarboxylate metabolism